One subsystem of EMBL GEMs Clostridium fimetarium DSM 9179, a genome-scale metabolic model of Clostridium fimetarium DSM 9179: 6 reactions and 4 genes.
The model file names no subsystems; reactions are grouped by the subsystem or pathway that their identifiers have in BiGG, VMH, KEGG or MetaCyc, so a group may be only a fragment of its pathway.

- 4-Amino-5-hydroxymethyl-2-methylpyrimidine + CTP -> 4-Amino-2-methyl-5-phosphomethylpyrimidine + CDP + H+ in the cytosol. Hydroxymethylpyrimidine kinase (CTP), encoded by WP_092455483.1.
- 4-Amino-5-hydroxymethyl-2-methylpyrimidine + UTP -> 4-Amino-2-methyl-5-phosphomethylpyrimidine + H+ + UDP in the cytosol. Hydroxymethylpyrimidine kinase (UTP), encoded by WP_092455483.1.
- 4-Amino-5-hydroxymethyl-2-methylpyrimidine + GTP -> 4-Amino-2-methyl-5-phosphomethylpyrimidine + GDP + H+ in the cytosol. Hydroxymethylpyrimidine kinase (GTP), encoded by WP_092455483.1.
- 2-C-methyl-D-erythritol 2,4-cyclodiphosphate + H+ + Ferredoxin (reduced form 4:2) -> 1-hydroxy-2-methyl-2-(E)-butenyl 4-diphosphate + H2O + Ferredoxin (oxidized form 4:2) in the cytosol. 2C-methyl-D-erythritol 2,4 cyclodiphosphate dehydratase, encoded by WP_092450837.1.
- Flavin adenine dinucleotide reduced + H+ + 5,10-Methylenetetrahydrofolate -> 5-Methyltetrahydrofolate + Flavin adenine dinucleotide oxidized in the cytosol. 5,10-methylenetetrahydrofolate reductase (FADH2) (EC 1.7.99.5), encoded by WP_092454659.1.
- D-4'-Phosphopantothenate + CTP + L-Cysteine -> N-((R)-4-Phosphopantothenoyl)-L-cysteine + CDP + H+ + Phosphate in the cytosol. Phosphopantothenate-cysteine ligase (EC 6.3.2.5), encoded by WP_092455795.1.

Genes: WP_092455483.1, WP_092450837.1, WP_092454659.1, WP_092455795.1

Subsystem: Vitamins and Cofactor Biosynthesis